Reactions with no subsystem in an organism or community that the file does not name
Subsystem of F3R11 (sirno/niche_expansion_data), a genome-scale metabolic model of an organism or community that the file does not name. It holds 17 reactions and 15 genes.

1. Alcohol dehydrogenase (propanol), EC 1.1.1.202
   NAD+ + 1-Propanol <=> H+ + NADH + Propanal  (cytosol)
   Genes: SEED_fig_6666666_289137_peg_1668 or SEED_fig_6666666_289137_peg_83

2. CYSS2, EC 2.5.1.47
   O-Acetyl-L-serine + Thiosulfate => Acetate + S-Sulfo-L-cysteine  (cytosol)
   Genes: SEED_fig_6666666_289137_peg_2953

3. Cystathionine b synthase
   L-Homocysteine + L-Serine => H2O + L Cystathionine  (cytosol)

4. Cystathionine g lyase
   H2O + L Cystathionine => 2-Oxobutanoate + L-Cysteine + Ammonium  (cytosol)
   Genes: SEED_fig_6666666_289137_peg_297

5. Biomass reaction
   0.000215957 10-Formyltetrahydrofolate + 0.497466 L-Alanine + 0.000215957 S-Adenosyl-L-methionine + 0.286451 L-Arginine + 0.233442 L-Asparagine + 0.233442 L-Aspartate + 52.4155 ATP + 0.00504062 Calcium + 0.00504062 Chloride + 0.000557809 CoA + 9.68419e-05 Co2+ + 0.129292 CTP + 0.000686609 Cu2+ + 0.0886878 L-Cysteine + 0.0253397 DATP + 0.0261638 DCTP + 0.0261638 DGTP + 0.0253397 DTTP + 0.000215957 FAD + 0.00650293 Fe2+ + 0.00756142 Fe3+ + 0.254849 L-Glutamine + 0.254849 L-Glutamate + 0.59329 Glycine + 0.208303 GTP + 47.0666 H2O + 0.0917461 L-Histidine + 0.281354 L-Isoleucine + 0.189029 Potassium + 0.436303 L-Leucine + 0.332324 L-Lysine + 0.148832 L-Methionine + 0.00840103 Magnesium + 0.000215957 5,10-Methylenetetrahydrofolate + 0.000669178 Mn2+ + 9.68419e-05 Menaquinol 8 + 0.00177318 NAD+ + 0.000432883 NADP+ + 0.179414 L-Phenylalanine + 0.214074 L-Proline + 0.000215957 Pyridoxal 5'-phosphate + 0.000215957 Riboflavin + 0.208977 L-Serine + 0.004201 Sulfate + 0.000215957 5,6,7,8-Tetrahydrofolate + 0.000215957 Thiamine diphosphate + 0.245675 L-Threonine + 0.0550478 L-Tryptophan + 0.133541 L-Tyrosine + 0.0968419 Undecaprenyl-diphospho-N-acetylmuramoyl-(N-acetylglucosamine)-L-ala-D-glu-meso-2,6-diaminopimeloyl-D-ala-D-ala + 0.139553 UTP + 0.409798 L-Valine + 0.000330231 Zinc => 52.2462 ADP + 52.2462 H+ + 52.242 Phosphate + 0.749462 Diphosphate  (cytosol)

6. 3 hydroxyacyl CoA dehydratase  3 hydroxydodecanoyl CoA
   (S)-3-Hydroxydodecanoyl-CoA <=> H2O + Trans Dodec 2 enoyl CoA  (cytosol)
   Genes: SEED_fig_6666666_289137_peg_3027

7. Flavodoxin reductase (NADPH), EC 1.19.1.1, 1.19.1.
   H+ + NADPH + Flavodoxin (oxidized) - obsolete => NADP+ + Flavodoxin (reduced) - obsolete  (cytosol)
   Genes: SEED_fig_6666666_289137_peg_2271 or SEED_fig_6666666_289137_peg_254 or SEED_fig_6666666_289137_peg_2928

8. Glutaredoxin reductase, EC 1.8.4.2
   Glutaredoxin (oxidized) + 2 Reduced glutathione => Glutaredoxin (reduced) + Oxidized glutathione  (cytosol)
   Genes: SEED_fig_6666666_289137_peg_2909 or SEED_fig_6666666_289137_peg_3110

9. Glutathione peroxidase
   Oxidized glutathione + 2 H2O <=> 2 Reduced glutathione + Hydrogen peroxide  (extracellular space)
   Genes: SEED_fig_6666666_289137_peg_172

10. 3-ketoacyl-CoA thiolase, EC 2.3.1.9
   3-Oxohexanoyl-CoA + CoA => Acetyl-CoA + Butanoyl-CoA  (cytosol)
   Genes: SEED_fig_6666666_289137_peg_2311 or SEED_fig_6666666_289137_peg_570

11. Hydroxymethylglutaryl CoA synthase (ir), EC 2.3.3.10
   Acetoacetyl-CoA + Acetyl-CoA + H2O => CoA + H+ + Hydroxymethylglutaryl CoA C27H39N7O20P3S  (cytosol)
   Genes: SEED_fig_6666666_289137_peg_2389

12. 3-ketoacyl-CoA thiolase, EC 2.3.1.9
   3-Oxooctanoyl-CoA + CoA => Acetyl-CoA + Hexanoyl-CoA (n-C6:0CoA)  (cytosol)
   Genes: SEED_fig_6666666_289137_peg_2311

13. 3-ketoacyl-CoA thiolase, EC 2.3.1.9
   3-Oxodecanoyl-CoA + CoA => Acetyl-CoA + Octanoyl-CoA (n-C8:0CoA)  (cytosol)
   Genes: SEED_fig_6666666_289137_peg_2311

14. 3-ketoacyl-CoA thiolase, EC 2.3.1.9
   3-Oxododecanoyl-CoA + CoA => Acetyl-CoA + Decanoyl-CoA (n-C10:0CoA)  (cytosol)
   Genes: SEED_fig_6666666_289137_peg_2311

15. 3-ketoacyl-CoA thiolase, EC 2.3.1.9
   3-Oxotetradecanoyl-CoA + CoA => Acetyl-CoA + Dodecanoyl-CoA (n-C12:0CoA)  (cytosol)
   Genes: SEED_fig_6666666_289137_peg_2311

16. 3-ketoacyl-CoA thiolase, EC 2.3.1.9
   3-Oxohexadecanoyl-CoA + CoA => Acetyl-CoA + Tetradecanoyl-CoA (n-C14:0CoA)  (cytosol)
   Genes: SEED_fig_6666666_289137_peg_2311

17. NADH oxidase, EC 1.6.3.3
   H+ + NADH + O2 => Hydrogen peroxide + NAD+  (cytosol)
   Genes: SEED_fig_6666666_289137_peg_1006

Genes: SEED_fig_6666666_289137_peg_1668, SEED_fig_6666666_289137_peg_83, SEED_fig_6666666_289137_peg_2953, SEED_fig_6666666_289137_peg_297, SEED_fig_6666666_289137_peg_3027, SEED_fig_6666666_289137_peg_2271, SEED_fig_6666666_289137_peg_254, SEED_fig_6666666_289137_peg_2928, SEED_fig_6666666_289137_peg_2909, SEED_fig_6666666_289137_peg_3110, SEED_fig_6666666_289137_peg_172, SEED_fig_6666666_289137_peg_2389, SEED_fig_6666666_289137_peg_2311, SEED_fig_6666666_289137_peg_570, SEED_fig_6666666_289137_peg_1006